One subsystem of Carnobacterium_maltaromaticum_S44_bc39_testmultiplegenomes (TheMEMOLab/SalmonMicrobialGenomeAtlas_SMGA), a genome-scale metabolic model of Carnobacterium maltaromaticum: 12 reactions and 23 genes.

1. N-Acetylglucosamine-6-Phosphate Deacetylase, EC 3.5.1.25
   N-acetyl-D-glucosamine 6-phosphate(2-) + Water => Acetate + D-Glucosamine 6-phosphate  (cytosol)
   Genes: (Carnobacterium_maltaromaticum_S44_bc39__testmultiplegenomes.RAST.CDS.496 or Carnobacterium_maltaromaticum_S44_bc39__testmultiplegenomes.RAST.CDS.3122 or Carnobacterium_maltaromaticum_S44_bc39__testmultiplegenomes.RAST.CDS.497) or Carnobacterium_maltaromaticum_S44_bc39__testmultiplegenomes.RAST.CDS.2799

2. Glucosamine-6-Phosphate Deaminase, EC 3.5.99.6
   D-Glucosamine 6-phosphate + Water => D-Fructose 6-phosphate + Ammonium  (cytosol)
   Genes: Carnobacterium_maltaromaticum_S44_bc39__testmultiplegenomes.RAST.CDS.3121

3. Glutamine-Fructose-6-Phosphate Transaminase, EC 2.6.1.16
   D-Fructose 6-phosphate + L-glutamine => D-Glucosamine 6-phosphate + L-glutamate  (cytosol)
   Genes: Carnobacterium_maltaromaticum_S44_bc39__testmultiplegenomes.RAST.CDS.765 or Carnobacterium_maltaromaticum_S44_bc39__testmultiplegenomes.RAST.CDS.768 or Carnobacterium_maltaromaticum_S44_bc39__testmultiplegenomes.RAST.CDS.767 or Carnobacterium_maltaromaticum_S44_bc39__testmultiplegenomes.RAST.CDS.766

4. N-acetylgalactosamine-6-phosphate amidohydrolase
   N-Acetyl-D-galactosamine 6-phosphate + Water => Acetate + D-galactosamine-6-phosphate  (cytosol)
   Genes: (Carnobacterium_maltaromaticum_S44_bc39__testmultiplegenomes.RAST.CDS.3122 or Carnobacterium_maltaromaticum_S44_bc39__testmultiplegenomes.RAST.CDS.497 or Carnobacterium_maltaromaticum_S44_bc39__testmultiplegenomes.RAST.CDS.496) or Carnobacterium_maltaromaticum_S44_bc39__testmultiplegenomes.RAST.CDS.2799

5. UDP-N-Acetylglucosamine Diphosphorylase, EC 2.7.7.23
   N-Acetyl-D-glucosamine 1-phosphate + proton + UTP => Diphosphate + UDP-N-acetyl-alpha-D-glucosamine(2-)  (cytosol)
   Genes: (Carnobacterium_maltaromaticum_S44_bc39__testmultiplegenomes.RAST.CDS.567 or Carnobacterium_maltaromaticum_S44_bc39__testmultiplegenomes.RAST.CDS.568) and (Carnobacterium_maltaromaticum_S44_bc39__testmultiplegenomes.RAST.CDS.567 or Carnobacterium_maltaromaticum_S44_bc39__testmultiplegenomes.RAST.CDS.568)

6. UDP-N-acetylglucosamine 2-epimerase, EC 5.1.3.14
   UDP-N-acetyl-alpha-D-glucosamine(2-) <=> UDP-N-acetyl-D-mannosamine  (cytosol)
   Genes: Carnobacterium_maltaromaticum_S44_bc39__testmultiplegenomes.RAST.CDS.55 or Carnobacterium_maltaromaticum_S44_bc39__testmultiplegenomes.RAST.CDS.2871

7. beta-1,4-N-acetylmannosaminyltransferase
   UDP-N-acetyl-D-mannosamine + Undecaprenyl diphospho N-acetyl-glucosamine <=> N-Acetyl-beta-D-mannosaminyl-1,4-N-acetyl-D- glucosaminyldiphosphoundecaprenol + proton + UDP  (cytosol)
   Genes: Carnobacterium_maltaromaticum_S44_bc39__testmultiplegenomes.RAST.CDS.22 or Carnobacterium_maltaromaticum_S44_bc39__testmultiplegenomes.RAST.CDS.23

8. UDP-N-acetyl-D-glucosamine 2-epimerase (Hydrolysis), EC 3.2.1.183, 5.1.3.14, 5.1.3.7
   Water + UDP-N-acetyl-alpha-D-glucosamine(2-) <=> N-acetyl-D-mannosamine + proton + UDP  (cytosol)
   Genes: Carnobacterium_maltaromaticum_S44_bc39__testmultiplegenomes.RAST.CDS.55 or Carnobacterium_maltaromaticum_S44_bc39__testmultiplegenomes.RAST.CDS.2871

9. N-Acetyl-D-Mannosamine Kinase, EC 2.7.1.60
   N-acetyl-D-mannosamine + ATP => N-acetyl-D-mannosamine 6-phosphate(2-) + ADP + proton  (cytosol)
   Genes: Carnobacterium_maltaromaticum_S44_bc39__testmultiplegenomes.RAST.CDS.3464 or Carnobacterium_maltaromaticum_S44_bc39__testmultiplegenomes.RAST.CDS.3463

10. UDP-N-acetylglucosamine acyltransferase, EC 2.3.1.129
   (R)-3-Hydroxytetradecanoyl-[acyl-carrier protein] + UDP-N-acetyl-alpha-D-glucosamine(2-) <=> acyl carrier protein + UDP-3-O-(3-hydroxytetradecanoyl)-N-acetylglucosamine  (cytosol)
   Genes: Carnobacterium_maltaromaticum_S44_bc39__testmultiplegenomes.RAST.CDS.1745 or Carnobacterium_maltaromaticum_S44_bc39__testmultiplegenomes.RAST.CDS.2374

11. UDP-N-acetylglucosamine 1-carboxyvinyltransferase (EC 2.5.1.7)
   Phosphoenolpyruvate + UDP-N-acetyl-alpha-D-glucosamine(2-) <=> hydrogenphosphate + UDP-N-acetyl-3-O-(1-carboxyvinyl)-D-glucosamine  (cytosol)
   Genes: Carnobacterium_maltaromaticum_S44_bc39__testmultiplegenomes.RAST.CDS.969 or Carnobacterium_maltaromaticum_S44_bc39__testmultiplegenomes.RAST.CDS.3261 or Carnobacterium_maltaromaticum_S44_bc39__testmultiplegenomes.RAST.CDS.970

12. UDPgalactopyranose mutase, EC 5.4.99.9
   UDP-D-galactose(2-) => UDP-D-galacto-1,4-furanose  (cytosol)
   Genes: Carnobacterium_maltaromaticum_S44_bc39__testmultiplegenomes.RAST.CDS.3935

Genes: Carnobacterium_maltaromaticum_S44_bc39__testmultiplegenomes.RAST.CDS.496, Carnobacterium_maltaromaticum_S44_bc39__testmultiplegenomes.RAST.CDS.3122, Carnobacterium_maltaromaticum_S44_bc39__testmultiplegenomes.RAST.CDS.497, Carnobacterium_maltaromaticum_S44_bc39__testmultiplegenomes.RAST.CDS.2799, Carnobacterium_maltaromaticum_S44_bc39__testmultiplegenomes.RAST.CDS.3464, Carnobacterium_maltaromaticum_S44_bc39__testmultiplegenomes.RAST.CDS.3463, Carnobacterium_maltaromaticum_S44_bc39__testmultiplegenomes.RAST.CDS.3121, Carnobacterium_maltaromaticum_S44_bc39__testmultiplegenomes.RAST.CDS.765, Carnobacterium_maltaromaticum_S44_bc39__testmultiplegenomes.RAST.CDS.768, Carnobacterium_maltaromaticum_S44_bc39__testmultiplegenomes.RAST.CDS.767, Carnobacterium_maltaromaticum_S44_bc39__testmultiplegenomes.RAST.CDS.766, Carnobacterium_maltaromaticum_S44_bc39__testmultiplegenomes.RAST.CDS.22, Carnobacterium_maltaromaticum_S44_bc39__testmultiplegenomes.RAST.CDS.23, Carnobacterium_maltaromaticum_S44_bc39__testmultiplegenomes.RAST.CDS.55, Carnobacterium_maltaromaticum_S44_bc39__testmultiplegenomes.RAST.CDS.2871, Carnobacterium_maltaromaticum_S44_bc39__testmultiplegenomes.RAST.CDS.1745, Carnobacterium_maltaromaticum_S44_bc39__testmultiplegenomes.RAST.CDS.2374, Carnobacterium_maltaromaticum_S44_bc39__testmultiplegenomes.RAST.CDS.969, Carnobacterium_maltaromaticum_S44_bc39__testmultiplegenomes.RAST.CDS.3261, Carnobacterium_maltaromaticum_S44_bc39__testmultiplegenomes.RAST.CDS.970, Carnobacterium_maltaromaticum_S44_bc39__testmultiplegenomes.RAST.CDS.567, Carnobacterium_maltaromaticum_S44_bc39__testmultiplegenomes.RAST.CDS.568, Carnobacterium_maltaromaticum_S44_bc39__testmultiplegenomes.RAST.CDS.3935

Subsystem: Aminosugar metabolism